Pathway: Flagellar assembly - Streptococcus agalactiae ILRI005
KEGG pathway sagi02040
Organism: Streptococcus agalactiae ILRI005 (Prokaryotes > Bacteria > Bacilli > Streptococcus)
Genes are placed on KEGG's reference pathway by orthology. The organism may not use every step.
Class: Cellular Processes > Cell motility

[Genes]
MSA_17380: Cystine ABC transporter, periplasmic cystine-binding protein FliY [K02424]
MSA_17680: Cysteine ABC transporter, substrate-binding protein [K02424]
MSA_3560: Cysteine ABC transporter, substrate-binding protein [K02424]
MSA_15510: RNA polymerase sigma factor RpoD [K03086]
